1262914.0 (lanl/friendlyNets): genome-scale metabolic model of Phascolarctobacterium sp. CAG:207
File 1262914.0.xml in the GitHub repository lanl/friendlyNets.

The model has 950 reactions, 938 metabolites and 620 genes. Metabolites by compartment: cytosol 835, extracellular space 103.
The model file names no subsystems; reactions are grouped by the subsystem or pathway that their identifiers have in BiGG, VMH, KEGG or MetaCyc, so a group may be only a fragment of its pathway.

Subsystems (reactions, genes):
- Reactions with no subsystem: 161, 159
- Transport: 118, 102
- Exchange and demand reactions: 106, 0
- Purine metabolism: 52, 37
- Pyrimidine metabolism: 50, 30
- Porphyrin and chlorophyll metabolism: 34, 31
- Fatty acid biosynthesis: 24, 11
- Arginine and proline metabolism: 19, 16
- Phenylalanine, tyrosine and tryptophan biosynthesis: 19, 18
- Lipopolysaccharide biosynthesis: 19, 18
- Glycine, serine and threonine metabolism: 16, 17
- Lysine biosynthesis: 14, 8
- Alanine, aspartate and glutamate metabolism: 14, 23
- Pantothenate and CoA biosynthesis: 12, 8
- Fatty acid elongation: 12, 2
- Nicotinate and nicotinamide metabolism: 12, 8
- Terpenoid backbone biosynthesis: 12, 7
- Pentose phosphate pathway: 11, 8
- Ubiquinone and other terpenoid-quinone biosynthesis: 11, 5
- Folate biosynthesis: 10, 6
- Cysteine and methionine metabolism: 10, 14
- Histidine metabolism: 10, 10
- One carbon pool by folate: 10, 7
- Valine, leucine and isoleucine biosynthesis: 10, 11
- Glycolysis / Gluconeogenesis: 10, 11
- Riboflavin metabolism: 9, 5
- Fatty Acid Degradation: 9, 3
- Amino sugar and nucleotide sugar metabolism: 9, 7
- Thiamine metabolism: 8, 6
- Biotin metabolism: 7, 6
- Peptidoglycan biosynthesis: 6, 4
- Pyruvate metabolism: 6, 7
- biotin biosynthesis I: 6, 4
- Valine, leucine and isoleucine degradation: 5, 7
- Vitamin B6 metabolism: 5, 5
- Methane metabolism: 4, 3
- Fructose and mannose metabolism: 4, 3
- superpathway of chorismate metabolism: 4, 1
- Nitrogen metabolism: 4, 4
- Citrate cycle (TCA cycle): 3, 11
- Propanoate metabolism: 3, 4
- Carbon fixation in photosynthetic organisms: 3, 2
- Glyoxylate and dicarboxylate metabolism: 3, 5
- D-Alanine metabolism: 3, 4
- Galactose metabolism: 3, 5
- D-Glutamine and D-glutamate metabolism: 3, 3
- ubiquinol-8 biosynthesis (eukaryotic): 3, 0
- glycine biosynthesis II: 3, 0
- L-methionine biosynthesis I: 3, 0
- Phenylalanine metabolism: 2, 6
- Lipid A-core biosynthesis (E. coli K-12): 2, 2
- Benzoate degradation: 2, 5
- Butanoate metabolism: 2, 4
- adenosylcobalamin biosynthesis II (aerobic): 2, 1
- beta-Alanine metabolism: 2, 2
- long-chain fatty acid activation: 2, 2
- Glycerolipid metabolism: 2, 2
- Tryptophan metabolism: 2, 1
- thiazole biosynthesis II (aerobic bacteria): 2, 2
- Phosphonate and phosphinate metabolism: 2, 3
- Glycerophospholipid metabolism: 2, 0
- superpathway of (Kdo)2-lipid A biosynthesis: 1, 1
- (aminomethyl)phosphonate degradation: 1, 1
- Taurine and hypotaurine metabolism: 1, 2
- Streptomycin biosynthesis: 1, 1
- poly(ribitol phosphate) wall teichoic acid biosynthesis I (B. subtilis): 1, 1
- L-lysine biosynthesis I: 1, 1
- citrate lyase activation: 1, 1
- Aminobenzoate degradation: 1, 1
- Pentose and glucuronate interconversions: 1, 1
- superoxide radicals degradation: 1, 1
- Aminoacyl-tRNA biosynthesis: 1, 1
- rubber biosynthesis: 1, 1
- Glutathione metabolism: 1, 4
- ATP biosynthesis: 1, 5
- Tyrosine metabolism: 1, 1
- aerobic respiration I (cytochrome c): 1, 1
- Synthesis and degradation of ketone bodies: 1, 1
- Starch and sucrose metabolism: 1, 1
- Sulfur metabolism: 1, 1
- enterobacterial common antigen biosynthesis: 1, 1
- phenylmercury acetate degradation: 1, 1
- Styrene degradation: 1, 1
- 9-decynoate biosynthesis: 1, 1
- sedoheptulose bisphosphate bypass: 1, 1
- thiamine diphosphate biosynthesis I (E. coli): 1, 2
- prenylated FMNH2 biosynthesis: 1, 3
- biotin biosynthesis II: 1, 1
- thiazole biosynthesis I (facultative anaerobic bacteria): 1, 1
- S-methyl-5'-thioadenosine degradation III: 1, 1
- methylerythritol phosphate pathway I: 1, 1
- Lysine degradation: 1, 0
- L-lysine degradation VII: 1, 0
- L-histidine degradation V: 1, 0
- L-cysteine degradation II: 1, 0

Biomass reaction biomass: 0.00719528 Siroheme + 0.0251172 Phosphatidylglycerol dioctadecanoyl + 0.00719528 Sulfate + 0.00309563 Stearoyllipoteichoic acid (n=24), linked, glucose substituted + 0.00719528 Heme + 0.0251172 Stearoylcardiolipin (B. subtilis) + 0.00309563 tcam + 0.00719528 Ca2+ + 0.00309563 Stearoyllipoteichoic acid (n=24), linked, D-alanine substituted + 0.0116907 dGTP + 0.00719528 S-Adenosyl-L-methionine + 0.409331 Glycine + 0.176189 L-Phenylalanine + RNA transcription + Protein biosynthesis + 0.161028 L-Proline + 0.00719528 Calomide + 0.00719528 Mn2+ + 0.00719528 Tetrahydrofolate + 0.00719528 FAD + 0.0544956 L-Tryptophan + 0.0151845 TTP + 0.0424026 GTP + 0.00309563 glycerol teichoic acid (n=45), linked, unsubstituted + 0.11104 L-Tyrosine + 0.186842 L-Threonine + 0.00309563 Stearoyllipoteichoic acid (n=24), linked, unsubstituted + 0.267561 L-Alanine + 0.0261242 CTP + 0.261005 L-Glutamine + 0.0251172 phosphatidylethanolamine dioctadecanoyl + 41.2914 ATP + 0.00719528 NADP + 0.056954 L-Cysteine + 0.00719528 Fe2+ + 0.00719528 BIOT + 0.193398 L-Arginine + 0.00719528 Putrescine + 0.34746 L-Leucine + 0.00719528 UDP-N-acetylglucosamine + 0.00719528 CoA + 0.00719528 ACP + 0.00719528 Spermidine + 0.00309563 Stearoyllipoteichoic acid (n=24), linked, N-acetyl-D-glucosamine + 0.148326 L-Aspartate + 0.00719528 TPP + 0.00309563 glycerol teichoic acid (n=45), linked, D-ala substituted + 0.00719528 Mg + 0.00309563 Bactoprenyl diphosphate + 0.00719528 NAD + DNA replication + 0.261005 L-Glutamate + 0.00309563 Peptidoglycan polymer (n subunits) + 0.0151845 dATP + 0.00719528 FMN + 0.00719528 K+ + 0.216753 L-Serine + 0.00719528 GSH + 0.00719528 Zn2+ + 0.00719528 Menaquinone 8 + 0.307716 L-Valine + 0.148326 L-Asparagine + 41.257 H+ + 0.0819482 L-Histidine + 0.113498 L-Methionine + 0.00719528 Cl- + 0.0116907 dCTP + 0.00719528 Riboflavin + 0.270429 L-Isoleucine + 0.0282247 UTP + 0.00719528 5-Methyltetrahydrofolate + 0.00719528 fe3 + 0.323695 L-Lysine + 0.00719528 10-Formyltetrahydrofolate + 0.00309563 glycerol teichoic acid (n=45), linked, glucose substituted + 0.00719528 Ubiquinone-8 + 0.00719528 Co2+ + 0.00719528 Cu2+ + 0.00719528 Pyridoxal phosphate + 0.00719528 2-Demethylmenaquinone 8 => Biomass + 0.00719528 Cobinamide + 41.2498 Phosphate + 0.00719528 apo-ACP + 0.00719528 Dimethylbenzimidazole + 41.257 ADP + 0.0123825 Peptidoglycan polymer (n-1 subunits) + 45.354 H2O + 0.184897 PPi